One subsystem of Path2Models BMID000000141920, a genome-scale metabolic model of Salmonella typhimurium (strain 14028s / SGSC 2262): 3 reactions and 3 genes.
The model assigns no subsystems; reactions are grouped by the KEGG pathway of their KEGG reaction, so a group may be only a fragment of its pathway. Arrows are two-way because the pipeline did not curate directions.

1. ATP:D-glucose 6-phosphotransferase, EC 2.7.1.1, 2.7.1.2
   H(+) + beta-D-glucose 6-phosphate(2-) + ADP ⇌ ATP + D-glucopyranose  (intracellular)
   Genes: STM14_2956

2. FMNH2:NAD+ oxidoreductase, EC 1.5.1.-, 1.5.1.29, 1.5.1.39, 1.5.1.41, 1.5.1.42
   2 H(+) + NADH(2-) + flavin mononucleotide ⇌ FMNH2 + NAD(+)  (intracellular)
   Genes: STM14_4786

3. FMNH2:NADP+ oxidoreductase, EC 1.5.1.-, 1.5.1.29, 1.5.1.38, 1.5.1.39
   2 H(+) + flavin mononucleotide + NADPH ⇌ FMNH2 + NADP(+)  (intracellular)
   Genes: STM14_4786 or MetaCyc_GH9O_4926_MONOMER

Subsystem: Butirosin and neomycin biosynthesis